One subsystem of Path2Models BMID000000140378, a genome-scale metabolic model of Rhizobium leguminosarum bv. trifolii (strain WSM2304): 33 reactions and 44 genes.
The model assigns no subsystems; reactions are grouped by the KEGG pathway of their KEGG reaction, so a group may be only a fragment of its pathway. Arrows are two-way because the pipeline did not curate directions.

1. CDP-diacylglycerol:L-serine 3-phosphatidyltransferase, EC 2.7.8.8
   H(+) + CMP + 3-sn-phosphatidyl-L-serine <-> a CDP-diacylglycerol + L-serine  (intracellular)
   Genes: Rleg2_1021 or MetaCyc_GJB3_1031_MONOMER
   KEGG R01800

2. CDP-diacylglycerol:choline O-phosphatidyltransferase, EC 2.7.8.24
   H(+) + a 1,2-diacyl-sn-glycero-3-phosphocholine + CMP <-> a CDP-diacylglycerol + choline  (intracellular)
   Genes: Rleg2_1714 or MetaCyc_GJB3_1742_MONOMER
   KEGG R05794

3. CTP:phosphatidate cytidyltransferase, EC 2.7.7.41
   H(+) + diphosphate(3-) + a CDP-diacylglycerol <-> H(+) + a 1,2-diacylglycerol-3-phosphate + CTP(3-)  (intracellular)
   Genes: Rleg2_1588 or Rleg2_6363 or MetaCyc_GJB3_6431_MONOMER or MetaCyc_GJB3_1615_MONOMER
   KEGG R01799

4. acyl-CoA:1-acyl-sn-glycerol-3-phosphate 2-O-acyltransferase, EC 2.3.1.51
   a 1,2-diacylglycerol-3-phosphate + CoA <-> 1-acyl-sn-glycerol 3-phosphate + acyl-CoA  (intracellular)
   Genes: Rleg2_0020 or Rleg2_3575 or MetaCyc_GJB3_3628_MONOMER
   KEGG R02241

5. acyl-CoA:sn-glycerol-3-phosphate 1-O-acyltransferase, EC 2.3.1.15
   CoA + 1-acyl-sn-glycerol 3-phosphate <-> acyl-CoA + sn-glycerol 3-phosphate(2-)  (intracellular)
   Genes: Rleg2_1196 or Rleg2_1297 or Rleg2_1778 or MetaCyc_GJB3_1207_MONOMER or MetaCyc_GJB3_1312_MONOMER
   KEGG R00851

6. sn-Glycero-3-phosphoethanolamine glycerophosphohydrolase, EC 3.1.4.2, 3.1.4.46
   H2O + sn-glycero-3-phosphoethanolamine zwitterion <-> H(+) + ethanolamine + sn-glycerol 3-phosphate(2-)  (intracellular)
   Genes: Rleg2_0799 or Rleg2_2347 or Rleg2_6546
   KEGG R01470

7. L-1-phosphatidylethanolamine:L-serine phosphatidyltransferase, EC 2.7.8.29
   ethanolamine + 3-sn-phosphatidyl-L-serine <-> sn-glycero-3-phosphoethanolamine zwitterion + L-serine  (intracellular)
   Genes: Rleg2_1022
   KEGG R07376

8. 1-Acyl-sn-glycero-3-phosphoethanolamine aldehydohydrolase, EC 3.1.1.5
   H2O + 1-acyl-sn-glycero-3-phosphoethanolamine <-> H(+) + sn-glycero-3-phosphoethanolamine zwitterion + fatty acid anion  (intracellular)
   Genes: Rleg2_3322
   KEGG R03416

9. L-2-Lysophosphatidylethanolamine aldehydohydrolase, EC 3.1.1.5
   H2O + 2-acyl-sn-glycero-3-phosphoethanolamine <-> sn-glycero-3-phosphoethanolamine zwitterion + fatty acid anion  (intracellular)
   Genes: Rleg2_3322
   KEGG R03417

10. R02744, EC 3.1.1.5
   H2O + 2-acylglycerophosphocholine <-> H(+) + L-alpha-glycerophosphocholine + fatty acid anion  (intracellular)
   Genes: Rleg2_3322
   KEGG R02744, R02747

11. 1-Acyl-sn-glycero-3-phosphocholine acylhydrolase, EC 3.1.1.4, 3.1.1.5
   H2O + 1-acylglycerophosphocholine <-> L-alpha-glycerophosphocholine + fatty acid anion  (intracellular)
   Genes: Rleg2_3322
   KEGG R02746, R07291

12. sn-Glycero-3-phosphocholine glycerophosphohydrolase, EC 3.1.4.2, 3.1.4.46
   H2O + L-alpha-glycerophosphocholine <-> H(+) + sn-glycerol 3-phosphate(2-) + choline  (intracellular)
   Genes: Rleg2_0799 or Rleg2_2347 or Rleg2_6546
   KEGG R01030

13. ATP:choline phosphotransferase, EC 2.7.1.32
   H(+) + choline phosphate + ADP <-> ATP + choline  (intracellular)
   Genes: MetaCyc_GJB3_4082_MONOMER
   KEGG R01021

14. sn-Glycerol-3-phosphate:NAD+ 2-oxidoreductase, EC 1.1.1.261, 1.1.1.8, 1.1.1.94
   H(+) + NADH(2-) + glycerone phosphate <-> sn-glycerol 3-phosphate(2-) + NAD(+)  (intracellular)
   Genes: Rleg2_3697 or MetaCyc_GJB3_6538_MONOMER
   KEGG R00842

15. sn-Glycerol-3-phosphate:NADP+ 2-oxidoreductase, EC 1.1.1.261, 1.1.1.94
   H(+) + NADPH + glycerone phosphate <-> NADP(+) + sn-glycerol 3-phosphate(2-)  (intracellular)
   Genes: Rleg2_3697 or MetaCyc_GJB3_6538_MONOMER or MetaCyc_GJB3_3751_MONOMER
   KEGG R00844

16. sn-Glycerol-3-phosphate:(acceptor) 2-oxidoreductase, EC 1.1.5.3, 1.1.99.5
   H(+) + sn-glycerol 3-phosphate(2-) + FAD <-> H(+) + FADH2 + glycerone phosphate  (intracellular)
   Genes: Rleg2_6470
   KEGG R00848

17. CDP-diacylglycerol:sn-glycerol-3-phosphate 3-phosphatidyltransferase, EC 2.7.8.5
   H(+) + CMP + 3-(3-sn-phosphatidyl)-sn-glycerol 1-phosphate <-> a CDP-diacylglycerol + sn-glycerol 3-phosphate(2-)  (intracellular)
   Genes: Rleg2_1085 or Rleg2_2879 or MetaCyc_GJB3_6429_MONOMER or MetaCyc_GJB3_1095_MONOMER
   KEGG R01801

18. CDP-diacylglycerol:phosphatidylglycerol 3-phosphatidyltransferase, EC 2.7.8.-, 2.7.8.5
   H(+) + CMP + a cardiolipin <-> a CDP-diacylglycerol + sn-glycerol 3-phosphate(2-)  (intracellular)
   Genes: Rleg2_5869
   KEGG R02030

19. R07390, EC 2.7.8.-
   alditol + a cardiolipin <-> 2 sn-glycerol 3-phosphate(2-)  (intracellular)
   Genes: Rleg2_5869
   KEGG R07390

20. Phosphatidylglycerophosphate phosphohydrolase, EC 3.1.3.27
   H2O + 3-(3-sn-phosphatidyl)-sn-glycerol 1-phosphate <-> sn-glycerol 3-phosphate(2-) + phosphate  (intracellular)
   KEGG R02029

21. Phsophatidyl-L-serine carboxy-lyase, EC 4.1.1.65
   H(+) + 3-sn-phosphatidyl-L-serine <-> CO(2) + sn-glycero-3-phosphoethanolamine zwitterion  (intracellular)
   Genes: Rleg2_1022 or MetaCyc_GJB3_1032_MONOMER
   KEGG R02055

22. 2-Acyl-sn-glycero-3-phosphoethanolamine O-acyltransferase, EC 2.3.1.40
   2-acyl-sn-glycero-3-phosphoethanolamine + acyl-[acyl-carrier protein] <-> sn-glycero-3-phosphoethanolamine zwitterion + holo-[acyl-carrier protein]  (intracellular)
   Genes: Rleg2_0679
   KEGG R04864

23. S-Adenosyl-L-methionine:phosphatidylethanolamine N-methyltransferase, EC 2.1.1.17
   H(+) + S-adenosyl-L-homocysteine + phosphatidyl-N-methylethanolamine <-> S-adenosyl-L-methionine + sn-glycero-3-phosphoethanolamine zwitterion  (intracellular)
   Genes: Rleg2_0843 or Rleg2_4327 or MetaCyc_GJB3_4393_MONOMER or MetaCyc_GJB3_852_MONOMER
   KEGG R02056

24. S-Adenosyl-L-methionine:phosphatidyl-N-dimethylethanolamine N-methyltransferase, EC 2.1.1.16, 2.1.1.71
   H(+) + a 1,2-diacyl-sn-glycero-3-phosphocholine + S-adenosyl-L-homocysteine <-> S-adenosyl-L-methionine + phosphatidyl-N,N-dimethylethanolamine  (intracellular)
   Genes: Rleg2_0843 or Rleg2_4327 or MetaCyc_GJB3_4393_MONOMER
   KEGG R01320

25. S-Adenosyl-L-methionine:phosphatidyl-N-methylethanolamine N-methyltransferase, EC 2.1.1.16, 2.1.1.71
   H(+) + S-adenosyl-L-homocysteine + phosphatidyl-N,N-dimethylethanolamine <-> S-adenosyl-L-methionine + phosphatidyl-N-methylethanolamine  (intracellular)
   Genes: Rleg2_0843 or Rleg2_4327 or MetaCyc_GJB3_4393_MONOMER
   KEGG R03424

26. S-adenosyl-L-methionine:1,2-diacyl-sn-glycerol 3-amino-3-carboxypropyltransferase
   H(+) + a diacylglycerolhomoserine + 5'-S-methyl-5'-thioadenosine <-> S-adenosyl-L-methionine + 1,2-diacyl-sn-glycerol  (intracellular)
   Genes: Rleg2_2613 or MetaCyc_GJB3_2648_MONOMER
   KEGG R09072

27. ATP:1,2-diacylglycerol 3-phosphotransferase, EC 2.7.1.107
   H(+) + a 1,2-diacylglycerol-3-phosphate + ADP <-> ATP + 1,2-diacyl-sn-glycerol  (intracellular)
   Genes: Rleg2_2080 or MetaCyc_GJB3_959_MONOMER or MetaCyc_GJB3_2111_MONOMER
   KEGG R02240

28. 1,2-diacyl-sn-glycerol 3-phosphate phosphohydrolase, EC 3.1.3.4, 3.1.3.81
   1,2-diacyl-sn-glycerol + phosphate <-> a 1,2-diacylglycerol-3-phosphate + H2O  (intracellular)
   Genes: Rleg2_2080
   KEGG R02239

29. CTP:1,2-diacyl-sn-glycerol 3-phosphotransferase, EC 2.7.1.174
   H(+) + a 1,2-diacylglycerol-3-phosphate + CDP <-> 1,2-diacyl-sn-glycerol + CTP(3-)  (intracellular)
   Genes: Rleg2_2080
   KEGG R09944

30. CDP-choline:1,2-diacyl-sn-glycerol cholinephosphotransferase, EC 2.7.8.2
   H(+) + a 1,2-diacyl-sn-glycero-3-phosphocholine + CMP <-> CDP-choline(1-) + 1,2-diacyl-sn-glycerol  (intracellular)
   KEGG R01321

31. CTP:choline-phosphate cytidylyltransferase, EC 2.7.7.15
   H(+) + choline phosphate + CTP(3-) <-> H(+) + diphosphate(3-) + CDP-choline(1-)  (intracellular)
   KEGG R01890

32. S-adenosylmethionine:diacylglycerylhomoserine N-methyltransferase (diacylglyceryl-N,N,N-trimethylhomoserine-forming)
   3 H(+) + a diacylglyceryl-N,N,N-trimethylhomoserine + 3 S-adenosyl-L-homocysteine <-> a diacylglycerolhomoserine + 3 S-adenosyl-L-methionine  (intracellular)
   Genes: Rleg2_2614 or MetaCyc_GJB3_2649_MONOMER
   KEGG R09073

33. ATP:ethanolamine O-phosphotransferase, EC 2.7.1.82
   H(+) + phosphoethanolamine + ADP <-> ethanolamine + ATP  (intracellular)
   Genes: MetaCyc_GJB3_4082_MONOMER
   KEGG R01468

Genes: Rleg2_1021, MetaCyc_GJB3_1031_MONOMER, Rleg2_0020, Rleg2_3575, MetaCyc_GJB3_3628_MONOMER, Rleg2_1196, Rleg2_1297, Rleg2_1778, MetaCyc_GJB3_1207_MONOMER, MetaCyc_GJB3_1312_MONOMER, Rleg2_2080, MetaCyc_GJB3_959_MONOMER, MetaCyc_GJB3_2111_MONOMER, Rleg2_1714, MetaCyc_GJB3_1742_MONOMER, Rleg2_0799, Rleg2_2347, Rleg2_6546, Rleg2_3697, MetaCyc_GJB3_6538_MONOMER, MetaCyc_GJB3_3751_MONOMER, Rleg2_6470, Rleg2_3322, Rleg2_1588, Rleg2_6363, MetaCyc_GJB3_6431_MONOMER, MetaCyc_GJB3_1615_MONOMER, Rleg2_1022, MetaCyc_GJB3_1032_MONOMER, Rleg2_0843, Rleg2_4327, MetaCyc_GJB3_4393_MONOMER, Rleg2_0679, MetaCyc_GJB3_852_MONOMER, Rleg2_1085, Rleg2_2879, MetaCyc_GJB3_6429_MONOMER, MetaCyc_GJB3_1095_MONOMER, Rleg2_5869, Rleg2_2613, MetaCyc_GJB3_2648_MONOMER, Rleg2_2614, MetaCyc_GJB3_2649_MONOMER, MetaCyc_GJB3_4082_MONOMER

Subsystem: Glycerophospholipid metabolism